De Novo Triacylglycerol Biosynthesis TG(20:1(11Z)/16:1(9Z)/20:4(8Z,11Z,14Z,17Z)) (PW137885)

Organism: Mus musculus
Category: Metabolic
Propagated by homology from PW023580

Summary:
A triglyceride (TG, triacylglycerol, TAG, or triacylglyceride) is an ester derived from glycerol and three fatty acids. Triglycerides are the main constituents of body fat in humans and other animals, as well as vegetable fat. They are also present in the blood to enable the bidirectional transference of adipose fat and blood glucose from the liver, and are a major component of human skin oils. (Wikipedia) De novo biosynthesis of triglycerides is also known as the phosphatidic acid pathway, and it is mainly associated with the liver and adipose tissue. All membrane-localized enzymes are coloured dark green in the image. First, dihydroxyacetone phosphate (or glycerone phosphate) from glycolysis is used by the cytosolic enzyme glycerol-3-phosphate dehydrogenase [NAD(+)] to synthesize sn-glycerol 3-phosphate. Second, the mitochondrial outer membrane enzyme glycerol-3-phosphate acyltransferase esterifies an acyl-group to the sn-1 position of sn-glycerol 3-phosphate to form 1-acyl-sn-glycerol 3-phosphate (lysophosphatidic acid or LPA). The next three steps are localized to the endoplasmic reticulum membrane. The enzyme 1-acyl-sn-glycerol-3-phosphate acyltransferase converts LPA into phosphatidic acid (1,2-diacyl-sn-glycerol 3-phosphate) by esterifying an acyl-group to the sn-2 position of the glycerol backbone. Next, magnesium-dependent phosphatidate phosphatase catalyzes the conversion of phosphatidic acid into diacylglycerol. Last, the enzyme diacylglycerol O-acyltransferase synthesizes triacylglycerol from diacylglycerol and a fatty acyl-CoA.